AGORA2 Escherichia coli KTE77: Glyoxylate and dicarboxylate metabolism
Organism: Escherichia coli KTE77
21 reactions and 43 genes.

1. 2-Hydroxy-3-oxoadipate glyoxylate-lyase (carboxylating) (2H3OGL)
   2-Hydroxy-3-oxoadipate + CO2 <=> 2-Oxoglutarate + glyoxylate + H+  (cytosol)
   Genes: A1UQ_RS08455 or WP_001543978.1

2. glyoxalate carboligase (GLXCL), EC 4.1.1.47
   2 glyoxylate + H+ => 2-Hydroxy-3-oxopropanoate + CO2  (cytosol)
   Genes: WP_001096881.1 or A1UQ_RS17415

3. hydroxypyruvate isomerase (HPYRI), EC 5.3.1.22
   3-hydroxypyruvate <=> 2-Hydroxy-3-oxopropanoate  (cytosol)
   Genes: A1UQ_RS06200 or A1UQ_RS17410 or WP_001564499.1

4. tartronate semialdehyde reductase irreversible (TRSAR)
   2-Hydroxy-3-oxopropanoate + H+ + NADH => D-glycerate + NAD+  (cytosol)
   Genes: (WP_001303675.1 or A1UQ_RS17405 or A1UQ_RS04285 or WP_000765839.1) or (WP_001303675.1 or A1UQ_RS04285 or A1UQ_RS17405 or WP_000765839.1)

5. Glycerate Kinase (GLYCK2), EC 2.7.1.165, 2.7.1.31
   ATP + D-glycerate => D-Glycerate 2-phosphate + ADP + H+  (cytosol)
   Genes: A1UQ_RS07780 or WP_000789751.1 or A1UQ_RS11890

6. tartronate semialdehyde reductase, NADP (TRSARry), EC 1.1.1.60
   2-Hydroxy-3-oxopropanoate + H+ + NADPH <=> D-glycerate + NADP+  (cytosol)
   Genes: (WP_000765839.1 or WP_001303675.1 or A1UQ_RS04285 or A1UQ_RS17405) or (A1UQ_RS17405 or WP_001303675.1 or A1UQ_RS04285 or WP_000765839.1)

7. Glyoxylate Oxidase (GLXO1)
   glyoxylate + H2O + NAD+ => 2 H+ + NADH + oxalate(2-)  (cytosol)
   Genes: WP_000183980.1 or WP_000153502.1

8. Glyoxylate synthase, reversible (GLXS), EC 2.3.3.9
   CoA + H+ + L-malate <=> Acetyl-CoA + glyoxylate + H2O  (cytosol)
   Genes: 1182684.3.3561_45.peg or 1182684.3.9_44.peg

9. Formate Dehydrogenase (FDH), EC 1.2.1.2
   Formate + NAD+ => CO2 + NADH  (cytosol)
   Genes: A1UQ_RS12835 or (A1UQ_RS12850 or A1UQ_RS12845) or A1UQ_RS12840 or A1UQ_RS12715 or (A1UQ_RS00560 or A1UQ_RS00555) or A1UQ_RS00570 or A1UQ_RS00565 or A1UQ_RS00550 or WP_000115943.1

10. Formamide hydro-lyase (FORAHL)
   Formamide <=> hydrogen cyanide + H2O  (cytosol)
   Genes: WP_001199390.1

11. Glycolaldehyde dehydrogenase (GCALDDr), EC 1.2.1.21
   glycolaldehyde + H2O + NAD+ <=> glycolate + 2 H+ + NADH  (cytosol)
   Genes: A1UQ_RS13135

12. Glycolate oxidase (GLYCTO1), EC 1.1.3.15
   glycolate + O2 => glyoxylate + Hydrogen peroxide  (cytosol)
   Genes: (WP_000943100.1 or WP_000026117.1) or (unknown gene and A1UQ_RS04985)

13. Glycolate oxidase (GLYCTO2), EC 1.1.3.15
   glycolate + Ubiquinone-8 => glyoxylate + Ubiquinol-8  (cytosol)
   Genes: A1UQ_RS04985 and A1UQ_RS04995 and A1UQ_RS04990

14. Glycolate oxidase (GLYCTO3), EC 1.1.3.15
   glycolate + Menaquinone 8 => glyoxylate + Menaquinol 8  (cytosol)
   Genes: A1UQ_RS04985 and A1UQ_RS04995 and A1UQ_RS04990

15. Glycolate oxidase (GLYCTO4), EC 1.1.3.15
   2-Demethylmenaquinone 8 + glycolate => 2-Demethylmenaquinol 8 + glyoxylate  (cytosol)
   Genes: A1UQ_RS04995 and A1UQ_RS04985 and A1UQ_RS04990

16. lacaldehyde reductase (S-propane-1,2-diol forming) (LCARS), EC 1.1.1.77
   H+ + (S)-lactaldehyde + NADH <=> (S)-propane-1,2-diol + NAD+  (cytosol)
   Genes: (WP_000013588.1 or A1UQ_RS05930) or (WP_000013588.1 or A1UQ_RS05930)

17. Phosphoglycolate Phosphatase (PGLYCP), EC 3.1.3.18
   2-phosphonatoglycolate(3-) + H2O => glycolate + phosphate  (cytosol)
   Genes: A1UQ_RS03020 or WP_001031729.1

18. (R,R)-tartrate carboxy-lyase (D-glycerate-forming), irreversible (TARCGLYLi)
   H+ + L-tartrate => CO2 + D-glycerate  (cytosol)
   Genes: A1UQ_RS11090 and A1UQ_RS11090

19. L(+)-tartrate dehydratase (TARTD), EC 4.2.1.32
   L-tartrate => H2O + Oxaloacetate  (cytosol)
   Genes: A1UQ_RS04575 or A1UQ_RS04580

20. tartrate dehydrogenase (TARTRDH), EC 1.1.1.93
   NAD+ + L-tartrate <=> H+ + NADH + Oxaloglycolate  (cytosol)
   Genes: (A1UQ_RS11090 and A1UQ_RS11090) or A1UQ_RS11090

21. meso-Tartaric acid:NAD+ oxidoreductase (TARTRDH2), EC 1.1.1.93
   NAD+ + meso-Tartrate <=> H+ + NADH + Oxaloglycolate  (cytosol)
   Genes: (A1UQ_RS11090 and A1UQ_RS11090) or A1UQ_RS11090

Genes: A1UQ_RS08455, WP_001543978.1, A1UQ_RS12835, A1UQ_RS12850, A1UQ_RS12845, A1UQ_RS12840, A1UQ_RS12715, A1UQ_RS00560, A1UQ_RS00555, A1UQ_RS00570, A1UQ_RS00565, A1UQ_RS00550, WP_000115943.1, WP_001199390.1, A1UQ_RS13135, WP_001096881.1, A1UQ_RS17415, WP_000183980.1, WP_000153502.1, 1182684.3.3561_45.peg, 1182684.3.9_44.peg, A1UQ_RS07780, WP_000789751.1, A1UQ_RS11890, WP_000943100.1, WP_000026117.1, A1UQ_RS04985, A1UQ_RS04995, A1UQ_RS04990, A1UQ_RS06200, A1UQ_RS17410, WP_001564499.1, WP_000013588.1, A1UQ_RS05930, A1UQ_RS03020, WP_001031729.1, A1UQ_RS11090, A1UQ_RS04575, A1UQ_RS04580, WP_001303675.1, A1UQ_RS17405, A1UQ_RS04285, WP_000765839.1